Alanine, aspartate and glutamate metabolism - Lawsonia intracellularis PHE/MN1-00
KEGG pathway lip00250
Organism: Lawsonia intracellularis PHE/MN1-00 (Prokaryotes > Bacteria > Thermodesulfobacteriota > Lawsonia)
Derived from the reference map by orthology, which does not show that the pathway is active here.
Class: Metabolism > Amino acid metabolism

Reactions:
- L-Glutamate => 4-Aminobutanoate. L-Glutamate <=> 4-Aminobutanoate + CO2 (R00261, EC 4.1.1.15). Catalysed by glutamate decarboxylase: gad (LI0261).
- L-Glutamate <=> Ammonia + 2-Oxoglutarate. L-Glutamate + NADP+ + H2O <=> 2-Oxoglutarate + Ammonia + NADPH + H+ (R00248, EC 1.4.1.13). Catalysed by glutamate synthase (NADPH) small chain: gltD (LI0325).
- L-Glutamine + 2-Oxoglutarate => L-Glutamate. 2 L-Glutamate + NADP+ <=> L-Glutamine + 2-Oxoglutarate + NADPH + H+ (R00114, EC 1.4.1.13). Catalysed by glutamate synthase (NADPH) small chain: gltD.
- L-Glutamine => Ammonia + L-Glutamate. L-Glutamine + H2O <=> L-Glutamate + Ammonia (R00256, EC 3.5.1.2, 6.3.5.5). Catalysed by carbamoyl-phosphate synthase large subunit: carB (LI0939); carbamoyl-phosphate synthase small subunit: carA (LI0990); phosphoribosylformylglycinamidine synthase subunit PurQ / glutaminase: purL (LI0450).
- L-Glutamine => Carbamoyl phosphate. 2 ATP + L-Glutamine + HCO3- + H2O <=> 2 ADP + Orthophosphate + L-Glutamate + Carbamoyl phosphate (R00575, EC 6.3.5.5). Catalysed by carbamoyl-phosphate synthase large subunit: carB; carbamoyl-phosphate synthase small subunit: carA.
- L-Glutamine => D-Glucosamine 6-phosphate. L-Glutamine + D-Fructose 6-phosphate <=> L-Glutamate + D-Glucosamine 6-phosphate (R00768, EC 2.6.1.16). Catalysed by glutamine---fructose-6-phosphate transaminase (isomerizing): glmS (LI0661).
- L-Glutamine => 5-Phosphoribosylamine. 5-Phosphoribosylamine + Diphosphate + L-Glutamate <=> L-Glutamine + 5-Phospho-alpha-D-ribose 1-diphosphate + H2O (R01072, EC 2.4.2.14). Catalysed by amidophosphoribosyltransferase: purF (LI0938).
- L-Aspartate => Oxaloacetate. L-Aspartate + H2O + Oxygen <=> Oxaloacetate + Ammonia + Hydrogen peroxide (R00357, EC 1.4.3.16). Catalysed by L-aspartate oxidase: nadB (LI0362).
- L-Aspartate => Fumarate. L-Aspartate <=> Fumarate + Ammonia (R00490, EC 4.3.1.1). Catalysed by aspartate ammonia-lyase: aspA (LI0913).
- L-Aspartate <=> L-Asparagine. ATP + L-Aspartate + L-Glutamine + H2O <=> AMP + Diphosphate + L-Asparagine + L-Glutamate (R00578, EC 6.3.5.4). Catalysed by asparagine synthase (glutamine-hydrolysing): asnB (LIB007).
- L-Aspartate => N6-(1,2-Dicarboxyethyl)-AMP. GTP + IMP + L-Aspartate <=> GDP + Orthophosphate + N6-(1,2-Dicarboxyethyl)-AMP (R01135, EC 6.3.4.4). Catalysed by adenylosuccinate synthase: purA (LI0202).
- N6-(1,2-Dicarboxyethyl)-AMP => Fumarate. N6-(1,2-Dicarboxyethyl)-AMP <=> Fumarate + AMP (R01083, EC 4.3.2.2). Catalysed by adenylosuccinate lyase: purB (LI0997).
- L-Aspartate => N-Carbamoyl-L-aspartate. Carbamoyl phosphate + L-Aspartate <=> Orthophosphate + N-Carbamoyl-L-aspartate (R01397, EC 2.1.3.2). Catalysed by aspartate carbamoyltransferase catalytic subunit: pyrB (LI0818).
- L-Aspartate => N-(L-Arginino)succinate. ATP + L-Citrulline + L-Aspartate <=> AMP + Diphosphate + N-(L-Arginino)succinate (R01954, EC 6.3.4.5). Catalysed by argininosuccinate synthase: argG (LI0656).
- N-(L-Arginino)succinate => Fumarate. N-(L-Arginino)succinate <=> Fumarate + L-Arginine (R01086, EC 4.3.2.1). Catalysed by argininosuccinate lyase: argH (LI0657).
